filtered-Reactions.tbl (DriesClose/Validation-PaRMMoSaHN): L-leucine degradation IV (Stickland reaction)
Organism: an organism or community that the file does not name
3 reactions and 1 gene.

1. L-Leucine:2-oxoglutarate aminotransferase (rxn00806_c0), EC 2.6.1.42
   2-Oxoglutarate + L-Leucine <-> L-Glutamate + 4MOP  (cytosol)
   Genes: MAHDIM_07335

2. L-Valine:2-oxoglutarate aminotransferase (rxn00903_c0), EC 2.6.1.42
   2-Oxoglutarate + L-Valine <-> L-Glutamate + 3-Methyl-2-oxobutanoate  (cytosol)
   Genes: MAHDIM_07335

3. L-Isoleucine:2-oxoglutarate aminotransferase (rxn01575_c0), EC 2.6.1.42
   2-Oxoglutarate + L-Isoleucine <-> L-Glutamate + 3MOP  (cytosol)
   Genes: MAHDIM_07335